KBase model GCF_000737865.1: Lipopolysaccharide biosynthesis
Organism: Bifidobacterium coryneforme
16 reactions.
The model file names no subsystems; reactions are grouped by the subsystem or pathway that their identifiers have in BiGG, VMH, KEGG or MetaCyc, so a group may be only a fragment of its pathway.

1. (R)-3-Hydroxytetradecanoly-[acyl-carrier-protein]:UDP-N-acetyl-glucosamine 3-O-(3-hydroxytetradecanoyl)transferase, EC 2.3.1.129
   UDP-N-acetylglucosamine + H+ + HMA => UDP-3-O-(beta-hydroxymyristoyl)-N-acetylglucosamine + ACP  (cytosol)
   KEGG R04567

2. UDP-3-O-[(3R)-3-hydroxymyristoyl]-N-acetylglucosamine amidohydrolase, EC 3.5.1.108
   H2O + UDP-3-O-(beta-hydroxymyristoyl)-N-acetylglucosamine => Acetate + UDP-3-O-(beta-hydroxymyristoyl)-D-glucosamine  (cytosol)
   KEGG R04587

3. (3R)-3-hydroxymyristoyl-[acyl-carrier protein]:UDP-3-O-[(3R)-3-hydroxymyristoyl]-alpha-D-glucosamine N-acetyltransferase, EC 2.3.1.191
   UDP-3-O-(beta-hydroxymyristoyl)-D-glucosamine + HMA => UDP-2,3-bis(3-hydroxytetradecanoyl)glucosamine + ACP  (cytosol)
   KEGG R04550

4. UDP-2,3-bis[(3R)-3-hydroxymyristoyl]-alpha-D-glucosamine 2,3-bis[(3R)-3-hydroxymyristoyl]-beta-D-glucosaminyl 1-phosphate phosphohydrolase, EC 3.6.1.54
   H2O + UDP-2,3-bis(3-hydroxytetradecanoyl)glucosamine => 2 H+ + UMP + Lipid X  (cytosol)
   KEGG R04549

5. UDP-2,3-bis(3-hydroxytetradecanoyl)glucosamine:2,3-bis-(3-hydroxytetradecanoyl)-alpha-D-glucosaminyl-1-phosphate 2,3-bis(3-hydroxytetradecanoyl)-glucosaminyltransferase, EC 2.4.1.182
   UDP-2,3-bis(3-hydroxytetradecanoyl)glucosamine + Lipid X => UDP + Lipid A disaccharide  (cytosol)
   KEGG R04606

6. ATP:2,3,2',3'-tetrakis(3-hydroxytetradecanoyl)-D-glucosaminyl-beta-D-1,6-glucosaminyl-alpha-phosphate 4-O'-phosphotransferase, EC 2.7.1.130
   ATP + Lipid A disaccharide => ADP + H+ + Lipid IV(A)  (cytosol)
   KEGG R04657

7. CMP-3-deoxy-D-manno-oct-2-ulosonate:lipid IVA 3-deoxy-D-manno-oct-2-ulosonate transferase, EC 2.4.99.12
   CMP-KDO + Lipid IV(A) => CMP + H+ + KDO-lipid IV(A)  (cytosol)
   KEGG R04658

8. CMP-3-deoxy-D-manno-oct-2-ulosonate:(KDO)-lipid IVA 3-deoxy-D-manno-oct-2-ulosonate transferase, EC 2.4.99.13
   CMP-KDO + KDO-lipid IV(A) => CMP + H+ + kdo2-lipid iva  (cytosol)
   KEGG R06285

9. Endotoxin Synthesis (lauroyl transferase), EC 2.3.1.-, 2.3.1.241
   kdo2-lipid iva + Dodecanoyl-ACP => Lauroyl-KDO2-lipid IV(A) + ACP  (cytosol)
   KEGG R05146

10. Endotoxin Synthesis (myristoyl transferase), EC 2.3.1.-
   Lauroyl-KDO2-lipid IV(A) + Myristoyl-ACP => kdo2-lipid a + ACP  (cytosol)
   KEGG R05075

11. D-glycero-beta-D-manno-heptose-7-phosphate aldose-ketose-isomerase, EC 5.3.1.28
   Sedoheptulose7-phosphate => D-Glycero-D-manno-heptose7-phosphate  (cytosol)
   KEGG R09768

12. ATP:D-glycero-beta-D-manno-heptose 7-phosphate 1-phosphotransferase, EC 2.7.1.167
   ATP + D-Glycero-D-manno-heptose7-phosphate => ADP + H+ + D-Glycero-D-manno-heptose1-7-bisphosphate  (cytosol)
   KEGG R05646

13. D-glycero-beta-D-manno-heptose 1,7-bisphosphate 7-phosphohydrolase, EC 3.1.3.82
   H2O + D-Glycero-D-manno-heptose1-7-bisphosphate => Phosphate + D-Glycero-D-manno-heptose1-phosphate  (cytosol)
   KEGG R05647

14. ATP:D-glycero-beta-D-manno-heptose 1-phosphate adenylyltransferase, EC 2.7.7.70
   ATP + D-Glycero-D-manno-heptose1-phosphate => PPi + ADP-D-glycero-D-manno-heptose  (cytosol)
   KEGG R05644

15. ADP-D-glycero-D-manno-heptose 6-epimerase, EC 5.1.3.20
   ADP-D-glycero-D-manno-heptose => ADP-L-glycero-D-manno-heptose  (cytosol)
   KEGG R05176

16. CTP:3-deoxy-D-manno-octulosonate cytidylyltransferase, EC 2.7.7.38
   CTP + KDO => PPi + H+ + CMP-KDO  (cytosol)
   KEGG R03351